Glycine and Serine Metabolism in an organism or community that the file does not name
Subsystem of iSbBS512_1146 (pascalaldo/bigg_models_data), a genome-scale metabolic model of an organism or community that the file does not name. It holds 14 reactions and 14 genes.

1. D-serine dehydrogenase (DSERDHr)
   D-Serine + NADP+ ⇌ H+ + 2-Aminomalonate semialdehyde + NADPH  (cytosol)
   Genes: SbBS512_E1701

2. L-serine dehydrogenase (LSERDHr), EC 1.1.1.276
   L-Serine + NADP+ ⇌ H+ + 2-Aminomalonate semialdehyde + NADPH  (cytosol)
   Genes: SbBS512_E1701

3. glycerate kinase (GLYCK2), EC 2.7.1.165, 2.7.1.31
   ATP + (R)-Glycerate → ADP + D-Glycerate 2-phosphate + H+  (cytosol)
   Genes: SbBS512_E3234

4. N-methyltryptophan oxidase (MTRPOX), EC 1.5.3.2
   O2 + H2O + N-Methyltryptophan → Formaldehyde + Hydrogen peroxide + L-Tryptophan  (cytosol)
   Genes: SbBS512_E2268

5. phosphoglycerate dehydrogenase (PGCD), EC 1.1.1.95
   3-Phospho-D-glycerate + NAD+ → 3-Phosphohydroxypyruvate + H+ + NADH  (cytosol)
   Genes: SbBS512_E3333

6. phosphoserine transaminase (PSERT), EC 2.6.1.52
   3-Phosphohydroxypyruvate + L-Glutamate → 2-Oxoglutarate + O-Phospho-L-serine  (cytosol)
   Genes: SbBS512_E2421

7. phosphoserine phosphatase (L-serine) (PSP_L), EC 3.1.3.3
   H2O + O-Phospho-L-serine → L-Serine + Phosphate  (cytosol)
   Genes: SbBS512_E4935

8. glycine hydroxymethyltransferase, reversible (GHMT2r), EC 2.1.2.1
   L-Serine + 5,6,7,8-Tetrahydrofolate ⇌ 5,10-Methylenetetrahydrofolate + H2O + Glycine  (cytosol)
   Genes: SbBS512_E2916

9. glycine C-acetyltransferase (GLYAT), EC 2.3.1.29, 2.3.1.37
   Acetyl-CoA + Glycine ⇌ L-2-Amino-3-oxobutanoate + CoA  (cytosol)
   Genes: SbBS512_E4045

10. L-serine deaminase (SERD_L), EC 4.3.1.15, 4.3.1.17, 4.3.1.19
   L-Serine → Ammonium + Pyruvate  (cytosol)
   Genes: SbBS512_E3075 or SbBS512_E2075 or SbBS512_E2075 or SbBS512_E4214

11. phospho-L-serine phosphatase (periplasmic) (PSP_Lpp), EC 3.1.3.3
   O-Phospho-L-serine + H2O → Phosphate + L-Serine  (periplasm)
   Genes: SbBS512_E4569

12. sarcosine oxidase (SARCOX), EC 1.5.3.1
   O2 + Sarcosine + H2O → Formaldehyde + Hydrogen peroxide + Glycine  (cytosol)
   Genes: SbBS512_E2268

13. D-serine deaminase (SERD_D), EC 4.3.1.18
   D-Serine → Ammonium + Pyruvate  (cytosol)
   Genes: SbBS512_E2735

14. L-threonine dehydrogenase (THRD), EC 1.1.1.103
   L-Threonine + NAD+ → L-2-Amino-3-oxobutanoate + H+ + NADH  (cytosol)
   Genes: SbBS512_E4044